Pentose phosphate pathway in Lacticaseibacillus rhamnosus
Subsystem of Lactobacillus rhamnosus strain Lrh10 (Tjmoutinho/Lactobacillus), a genome-scale metabolic model of Lacticaseibacillus rhamnosus. It holds 18 reactions and 26 genes.
The model file names no subsystems; reactions are grouped by the subsystem or pathway that their identifiers have in BiGG, VMH, KEGG or MetaCyc, so a group may be only a fragment of its pathway.

1. beta-D-Glucose:NAD+ 1-oxoreductase (rxn01108_c), EC 1.1.1.118, 1.1.1.47
   NAD + beta-D-Glucose ⇌ NADH + H+ + Gluconolactone  (cytosol)
   Genes: 47715_._170_._peg_._1291 or 47715_._170_._peg_._1291

2. beta-D-Glucose:NADP+ 1-oxoreductase (rxn01109_c), EC 1.1.1.119, 1.1.1.47
   NADP + beta-D-Glucose ⇌ NADPH + H+ + Gluconolactone  (cytosol)
   Genes: 47715_._170_._peg_._1291 or 47715_._170_._peg_._1291

3. ATP:D-ribose 5-phosphotransferase (rxn00772_c), EC 2.7.1.15
   ATP + D-Ribose ⇌ ADP + H+ + ribose-5-phosphate  (cytosol)
   Genes: 47715_._170_._peg_._78

4. ATP:D-ribose-5-phosphate diphosphotransferase (rxn00770_c), EC 2.7.6.1
   ATP + ribose-5-phosphate ⇌ AMP + H+ + PRPP  (cytosol)
   Genes: 47715_._170_._peg_._1044 or 47715_._170_._peg_._1945

5. D-Ribose 1,5-phosphomutase (rxn00778_c), EC 5.4.2.2, 5.4.2.7
   Ribose 1-phosphate ⇌ ribose-5-phosphate  (cytosol)
   Genes: (47715_._170_._peg_._14 or 47715_._170_._peg_._229) or 47715_._170_._peg_._2615

6. ATP:2-dehydro-3-deoxy-D-gluconate 6-phosphotransferase (rxn01123_c), EC 2.7.1.178, 2.7.1.45
   ATP + 2-keto-3-deoxygluconate ⇌ ADP + H+ + 2-Keto-3-deoxy-6-phosphogluconate  (cytosol)
   Genes: 47715_._170_._peg_._289 or 47715_._170_._peg_._71

7. 2-dehydro-3-deoxy-D-gluconate-6-phosphate D-glyceraldehyde-3-phosphate-lyase (rxn03884_c), EC 4.1.2.-, 4.1.2.14
   2-Keto-3-deoxy-6-phosphogluconate ⇌ Pyruvate + Glyceraldehyde3-phosphate  (cytosol)
   Genes: (47715_._170_._peg_._1775 or 47715_._170_._peg_._1783 or 47715_._170_._peg_._2780 or 47715_._170_._peg_._2781) and (47715_._170_._peg_._1775 or 47715_._170_._peg_._2781)

8. sedoheptulose-7-phosphate:D-glyceraldehyde-3-phosphate glyceronetransferase (rxn01333_c), EC 2.2.1.2
   Glyceraldehyde3-phosphate + Sedoheptulose7-phosphate ⇌ D-fructose-6-phosphate + D-Erythrose4-phosphate  (cytosol)
   Genes: 47715_._170_._peg_._2755

9. 2-deoxy-D-ribose-5-phosphate acetaldehyde-lyase (D-glyceraldehyde-3-phosphate-forming) (rxn00784_c), EC 4.1.2.4
   deoxyribose-5-phosphate ⇌ Acetaldehyde + Glyceraldehyde3-phosphate  (cytosol)
   Genes: 47715_._170_._peg_._13 or 47715_._170_._peg_._1735

10. ATP:(R)-glycerate 2-phosphotransferase (rxn08647_c), EC 2.7.1.-, 2.7.1.165, 2.7.1.31
   ATP + Glycerate ⇌ ADP + H+ + 2-Phospho-D-glycerate  (cytosol)
   Genes: 47715_._170_._peg_._372

11. 2-Deoxy-D-ribose 1-phosphate 1,5-phosphomutase (rxn01986_c), EC 5.4.2.7
   deoxyribose-1-phosphate ⇌ deoxyribose-5-phosphate  (cytosol)
   Genes: 47715_._170_._peg_._14 or 47715_._170_._peg_._229

12. Deoxyribokinase (rxn01987_c), EC 2.7.1.15
   ADP + H+ + deoxyribose-5-phosphate ⇌ ATP + Thyminose  (cytosol)
   Genes: 47715_._170_._peg_._78

13. ATP:D-Gluconate 6-phosphotransferase (rxn01275_c), EC 2.7.1.12
   ATP + GLCN ⇌ ADP + H+ + 6-Phospho-D-gluconate  (cytosol)
   Genes: 47715_._170_._peg_._1399 or 47715_._170_._peg_._1399

14. 6-Phospho-D-gluconate:NADP+ 2-oxidoreductase (decarboxylating) (rxn01115_c), EC 1.1.1.351, 1.1.1.44
   NADP + 6-Phospho-D-gluconate → NADPH + CO2 + D-Ribulose5-phosphate  (cytosol)
   Genes: 47715_._170_._peg_._1398 or 47715_._170_._peg_._2265

15. D-Ribulose-5-phosphate 3-epimerase (rxn01116_c), EC 5.1.3.1
   D-Ribulose5-phosphate ⇌ D-Xylulose5-phosphate  (cytosol)
   Genes: 47715_._170_._peg_._1276 or (47715_._170_._peg_._1822 or 47715_._170_._peg_._636)

16. D-Xylulose 5-phosphate D-glyceraldehyde-3-phosphate-lyase (adding phosphate; acetyl-phosphate-forming) (rxn01187_c), EC 4.1.2.22, 4.1.2.9
   Phosphate + D-Xylulose5-phosphate → H2O + Glyceraldehyde3-phosphate + Acetylphosphate  (cytosol)
   Genes: 47715_._170_._peg_._1329

17. beta-D-Glucose-6-phosphate:NADP+ 1-oxoreductase (rxn01975_c), EC 1.1.1.49
   NADP + beta-D-Glucose 6-phosphate ⇌ NADPH + H+ + 6-phospho-D-glucono-1-5-lactone  (cytosol)
   Genes: 47715_._170_._peg_._2420

18. 6-Phospho-D-glucono-1,5-lactone lactonohydrolase (rxn01476_c), EC 3.1.1.31
   H2O + 6-phospho-D-glucono-1-5-lactone → H+ + 6-Phospho-D-gluconate  (cytosol)
   Genes: 47715_._170_._peg_._2537

Genes: 47715_._170_._peg_._1291, 47715_._170_._peg_._1775, 47715_._170_._peg_._1783, 47715_._170_._peg_._2780, 47715_._170_._peg_._2781, 47715_._170_._peg_._78, 47715_._170_._peg_._289, 47715_._170_._peg_._71, 47715_._170_._peg_._1276, 47715_._170_._peg_._1822, 47715_._170_._peg_._636, 47715_._170_._peg_._372, 47715_._170_._peg_._2537, 47715_._170_._peg_._2755, 47715_._170_._peg_._14, 47715_._170_._peg_._229, 47715_._170_._peg_._13, 47715_._170_._peg_._1735, 47715_._170_._peg_._1044, 47715_._170_._peg_._1945, 47715_._170_._peg_._1398, 47715_._170_._peg_._2265, 47715_._170_._peg_._1329, 47715_._170_._peg_._1399, 47715_._170_._peg_._2420, 47715_._170_._peg_._2615